Organism: Saccharomyces cerevisiae
Category: Metabolic

Reactions and transport:
1. Hydrogen Ion + Glycerone phosphate + NADPH => NADP + Glycerol 3-phosphate
2. (2E)-Hexadecenoyl-CoA + Glycerol 3-phosphate => Coenzyme A + 1-palmitoylglycerol 3-phosphate; catalysed by Glycerol-3-phosphate O-acyltransferase (GPT2, SCT1)
3. Palmityl-CoA + 1-palmitoylglycerol 3-phosphate => Coenzyme A + PA(15:1(9Z)/15:1(9Z)); catalysed by oleoyl-CoA: lysophosphatidate acyltransferase (LOA1, ALE1, TGL4, SLC1, TGL5)
4. Transport: PA(15:1(9Z)/15:1(9Z)) [Mitochondrial Outer Membrane] => PA(15:1(9Z)/15:1(9Z)) [Inner Membrane]; transporter: Ups1/Mdm35p heterodimer (UPS1, MDM35)
5. Transport: PA(15:1(9Z)/15:1(9Z)) [Endoplasmic Reticulum] => PA(15:1(9Z)/15:1(9Z)) [Mitochondrial Outer Membrane]; transporter: ERMES COMPLEX (MMM1, MDM12, MDM10, MDM34)
6. Cytidine triphosphate + Hydrogen Ion + PA(15:1(9Z)/15:1(9Z)) => CDP-DG(15:1(9Z)/15:1(9Z)) + Pyrophosphate; catalysed by Phosphatidate cytidylyltransferase (CDS1, TAM41); EC 2.7.7.41
7. CDP-DG(15:1(9Z)/15:1(9Z)) + Glycerol 3-phosphate => PGP(15:1(9Z)/15:1(9Z)) + Cytidine monophosphate + Hydrogen Ion; catalysed by CDP-diacylglycerol--glycerol-3-phosphate 3-phosphatidyltransferase (PGS1); EC 2.7.8.5
8. PGP(15:1(9Z)/15:1(9Z)) + Water => PG(15:1(9Z)/15:1(9Z)) + Phosphate; catalysed by Phosphatidylglycerophosphatase GEP4, mitochondrial (GEP4); EC 3.1.3.27
9. PG(15:1(9Z)/15:1(9Z)) + CDP-DG(18:1(11Z)/24:1(9Z)) => Cytidine monophosphate + Hydrogen Ion + CL(15:1(9Z)/15:1(9Z)/18:1(11Z)/24:1(9Z)); catalysed by Cardiolipin synthase (CMP-forming) (CRD1); EC 2.7.8.41
10. CL(15:1(9Z)/15:1(9Z)/18:1(11Z)/24:1(9Z)) => CL(15:1(9Z)/15:1(9Z)/18:1(11Z)/24:1(9Z)) (the change is not specified)
11. CL(15:1(9Z)/15:1(9Z)/18:1(11Z)/24:1(9Z)) => 1-MLCL(0:0/16:0/16:0/16:0); catalysed by lipase Cldp1 (CENPK1137D_3078)
12. 1-MLCL(0:0/16:0/16:0/16:0) => 2-MLCL(16:0/16:0/16:0/0:0)
13. 2-MLCL(16:0/16:0/16:0/0:0) => 2-MLCL(16:0/16:0/16:0/0:0) (the change is not specified)
14. 2-MLCL(16:0/16:0/16:0/0:0) => CL(15:1(9Z)/15:1(9Z)/18:1(11Z)/24:1(9Z)); catalysed by transacylase Taz1p (CENPK1137D_1833)

Proteins:
Glycerol-3-phosphate O-acyltransferase 2 (GPT2, P36148); Glycerol-3-phosphate O-acyltransferase 1 (SCT1, P32784); acyl-CoA:lyso-phospholipid acyltransferase (ALE1, Q08548); Probable 1-acyl-sn-glycerol-3-phosphate acyltransferase (SLC1, P33333); Lipase 4 (TGL4, P36165); Lysophosphatidic acid:oleoyl-CoA acyltransferase 1 (LOA1, Q06508); Lipase 5 (TGL5, Q12043); CDP-diacylglycerol--glycerol-3-phosphate 3-phosphatidyltransferase (PGS1, P25578); Phosphatidate cytidylyltransferase, mitochondrial (TAM41, P53230); Phosphatidylglycerophosphatase GEP4, mitochondrial (GEP4, P38812); Protein UPS1, mitochondrial (UPS1, Q05776); Mitochondrial distribution and morphology protein 34 (MDM34, P53083); Phosphatidate cytidylyltransferase (CDS1, P38221); Mitochondrial distribution and morphology protein 35 (MDM35, O60200); Maintenance of mitochondrial morphology protein 1 (MMM1, P41800); Mitochondrial distribution and morphology protein 10 (MDM10, P18409); Mitochondrial distribution and morphology protein 12 (MDM12, Q92328); Cardiolipin synthase (CMP-forming) (CRD1, Q07560); lipase Cldp1 (CENPK1137D_3078, N1P9W4); transacylase Taz1p (CENPK1137D_1833, N1NWI7)

Metabolites:
(2E)-Hexadecenoyl-CoA; 1-MLCL(0:0/16:0/16:0/16:0); 1-palmitoylglycerol 3-phosphate; 2-MLCL(16:0/16:0/16:0/0:0); CDP-DG(15:1(9Z)/15:1(9Z)); CDP-DG(18:1(11Z)/24:1(9Z)); CL(15:1(9Z)/15:1(9Z)/18:1(11Z)/24:1(9Z)); Coenzyme A; Cytidine monophosphate; Cytidine triphosphate; Glycerol 3-phosphate; Glycerone phosphate; Hydrogen Ion; NADP; NADPH; PA(15:1(9Z)/15:1(9Z)); PG(15:1(9Z)/15:1(9Z)); PGP(15:1(9Z)/15:1(9Z)); Palmityl-CoA; Phosphate; Pyrophosphate; Water

Summary:
The biosynthesis of cardiolipin (CL) begins in the endoplasmic reticulum. Glycerone phosphate interacts with an NADPH resulting in the release of NADP and glycerol 3-phosphate. Glycerol 3-phosphate reacts with glycerol-3-phosphate O-acyltransferase resulting in the release of 1-acyl-sn-glycerol 3-phosphate (lysophosphatidic acid or LysoPA). The resulting compound reacts with an acyl-CoA via lysophosphatidate acyltransferase, resulting in the release of a phosphatidic acid (PA or 1,2-diacyl-sn-glycerol 3-phosphate). Phosphatidic acid is transported to the mitochondrial outer membrane. Once in, it gets transported into the mitochondrial inner membrane. The phosphatidic acid reacts with cytidine triphosphate through a phosphatidate cytidyltransferase resulting in the release of a CDP-diacylglycerol (CDP-DG). The resulting compound reacts with a glycerol 3-phosphate through a CDP-diacylglycerol-glycerol-3-phosphate 3-phosphatidyltransferase resulting in the release of cytidine monophosphate and phosphatidylglycerophosphate (PGP). PGP reacts with phosphatidylglycerophosphatase GEP4 resulting in the release of phosphatidylglycerol (PG). PG reacts with a CDP-DG through a cardiolipin synthase resulting in the release of CL and cytidine monophosphate. Cardiolipin remodelling begins with the removal of an acyl chain to form 1-monolysocardiolipin (1-MLCL) via the lipase Cld1p. This is followed by the enzyme Taz1p transferring an acyl chain from a phospholipid (e.g. phosphatidylcholine) to reform cardiolipin.

Pathway: Cardiolipin Biosynthesis CL(15:1(9Z)/15:1(9Z)/18:1(11Z)/24:1(9Z)) (SMP0011437, PW012295)